A KEGG organism pathway
Organism: Clavibacter nebraskensis (Prokaryotes > Bacteria > Actinomycetota > Clavibacter)
Genes are placed on KEGG's reference pathway by orthology. The organism may not use every step.

Reaction sequence 1
Step 1: Pyruvate => (S)-2-Acetolactate. (S)-2-Acetolactate + CO2 <=> 2 Pyruvate (R00226, EC 2.2.1.6). Catalysed by acetolactate synthase I/II/III large subunit: ilvB (CMN_01060); acetolactate synthase I/III small subunit: ilvH (CMN_01061).
Step 2: (S)-2-Acetolactate <=> 3-Hydroxy-3-methyl-2-oxobutanoic acid (R05071, EC 1.1.1.86). Catalysed by ketol-acid reductoisomerase: ilvC (CMN_01062).
Step 3: 3-Hydroxy-3-methyl-2-oxobutanoic acid => (R)-2,3-Dihydroxy-3-methylbutanoate. (R)-2,3-Dihydroxy-3-methylbutanoate + NADP+ <=> 3-Hydroxy-3-methyl-2-oxobutanoic acid + NADPH + H+ (R04440, EC 1.1.1.86). Catalysed by ketol-acid reductoisomerase: ilvC.
  Alternative to steps 2-3: (S)-2-Acetolactate => (R)-2,3-Dihydroxy-3-methylbutanoate. (R)-2,3-Dihydroxy-3-methylbutanoate + NADP+ <=> (S)-2-Acetolactate + NADPH + H+ (R04439, EC 1.1.1.86). Catalysed by ketol-acid reductoisomerase: ilvC.
Step 4: (R)-2,3-Dihydroxy-3-methylbutanoate => 3-Methyl-2-oxobutanoic acid. (R)-2,3-Dihydroxy-3-methylbutanoate <=> 3-Methyl-2-oxobutanoic acid + H2O (R04441, EC 4.2.1.9). Catalysed by dihydroxy-acid dehydratase: ilvD (CMN_01059).
Step 5: 3-Methyl-2-oxobutanoic acid <=> L-Valine. L-Valine + 2-Oxoglutarate <=> 3-Methyl-2-oxobutanoic acid + L-Glutamate (R01214, EC 2.6.1.42). Catalysed by branched-chain amino acid aminotransferase: ilvE (CMN_01071).
Step 6: New starting compound: 2-Oxobutanoate => (S)-2-Aceto-2-hydroxybutanoate. Pyruvate + 2-Oxobutanoate <=> (S)-2-Aceto-2-hydroxybutanoate + CO2 (R08648, EC 2.2.1.6). Catalysed by acetolactate synthase I/II/III large subunit: ilvB; acetolactate synthase I/III small subunit: ilvH.
Step 7: (S)-2-Aceto-2-hydroxybutanoate <=> (R)-3-Hydroxy-3-methyl-2-oxopentanoate (R05069, EC 1.1.1.86). Catalysed by ketol-acid reductoisomerase: ilvC.
Step 8: (R)-3-Hydroxy-3-methyl-2-oxopentanoate => (R)-2,3-Dihydroxy-3-methylpentanoate. (R)-2,3-Dihydroxy-3-methylpentanoate + NADP+ <=> (R)-3-Hydroxy-3-methyl-2-oxopentanoate + NADPH + H+ (R05068, EC 1.1.1.86). Catalysed by ketol-acid reductoisomerase: ilvC.
Step 9: (R)-2,3-Dihydroxy-3-methylpentanoate => (S)-3-Methyl-2-oxopentanoic acid. (R)-2,3-Dihydroxy-3-methylpentanoate <=> (S)-3-Methyl-2-oxopentanoic acid + H2O (R05070, EC 4.2.1.9). Catalysed by dihydroxy-acid dehydratase: ilvD.
Step 10: (S)-3-Methyl-2-oxopentanoic acid <=> L-Isoleucine. L-Isoleucine + 2-Oxoglutarate <=> (S)-3-Methyl-2-oxopentanoic acid + L-Glutamate (R02199, EC 2.6.1.42). Catalysed by branched-chain amino acid aminotransferase: ilvE.

Reaction sequence 2
Step 1: Oxaloacetate + Acetyl-CoA => Citrate. Citrate + CoA <=> Acetyl-CoA + H2O + Oxaloacetate (R00351, EC 2.3.3.1, 2.3.3.5). Catalysed by citrate synthase: gltA2 (CMN_02139); 2-methylcitrate synthase: gltA1 (CMN_02327).
Step 2: Citrate => Isocitrate. Citrate <=> cis-Aconitate + H2O (R01325, EC 4.2.1.3). Catalysed by aconitate hydratase A / 2-methylisocitrate dehydratase: acnA (CMN_01639). Then: Isocitrate <=> cis-Aconitate + H2O (R01900, EC 4.2.1.3). Catalysed by aconitate hydratase A / 2-methylisocitrate dehydratase: acnA. Alternatively: Citrate <=> Isocitrate (R01324, EC 4.2.1.3). Catalysed by aconitate hydratase A / 2-methylisocitrate dehydratase: acnA.
Step 3: Isocitrate => 2-Oxoglutarate. Isocitrate + NADP+ <=> Oxalosuccinate + NADPH + H+ (R01899, EC 1.1.1.42). Catalysed by isocitrate dehydrogenase: icdA (CMN_02492). Then: Oxalosuccinate <=> 2-Oxoglutarate + CO2 (R00268, EC 1.1.1.42). Catalysed by isocitrate dehydrogenase: icdA. Alternatively: Isocitrate + NADP+ <=> 2-Oxoglutarate + CO2 + NADPH + H+ (R00267, EC 1.1.1.42). Catalysed by isocitrate dehydrogenase: icdA.

Reaction sequence 3
Step 1: L-Glutamate => N-Acetyl-L-glutamate. Acetyl-CoA + L-Glutamate <=> CoA + N-Acetyl-L-glutamate (R00259, EC 2.3.1.1). Catalysed by amino-acid N-acetyltransferase: CMN_02727; glutamate N-acetyltransferase / amino-acid N-acetyltransferase: argJ (CMN_01962); N-acetylglutamate synthase: CMN_00293.
Step 2: N-Acetyl-L-glutamate => N-Acetyl-L-glutamate 5-phosphate. ATP + N-Acetyl-L-glutamate <=> ADP + N-Acetyl-L-glutamate 5-phosphate (R02649, EC 2.7.2.8). Catalysed by acetylglutamate kinase: argB (CMN_01961).
Step 3: N-Acetyl-L-glutamate 5-phosphate => N-Acetyl-L-glutamate 5-semialdehyde. N-Acetyl-L-glutamate 5-semialdehyde + Orthophosphate + NADP+ <=> N-Acetyl-L-glutamate 5-phosphate + NADPH + H+ (R03443, EC 1.2.1.38). Catalysed by N-acetyl-gamma-glutamyl-phosphate reductase: argC (CMN_01963).
Step 4: N-Acetyl-L-glutamate 5-semialdehyde => N-Acetylornithine. N-Acetylornithine + 2-Oxoglutarate <=> N-Acetyl-L-glutamate 5-semialdehyde + L-Glutamate (R02283, EC 2.6.1.11). Catalysed by acetylornithine/N-succinyldiaminopimelate aminotransferase: argD (CMN_01960).
Step 5: N-Acetylornithine => L-Ornithine. N-Acetylornithine + L-Glutamate <=> L-Ornithine + N-Acetyl-L-glutamate (R02282, EC 2.3.1.35). Catalysed by glutamate N-acetyltransferase / amino-acid N-acetyltransferase: argJ.

Reaction sequence 4
Step 1: 3-Methyl-2-oxobutanoic acid + Acetyl-CoA => alpha-Isopropylmalate. alpha-Isopropylmalate + CoA <=> Acetyl-CoA + 3-Methyl-2-oxobutanoic acid + H2O (R01213, EC 2.3.3.13). Catalysed by 2-isopropylmalate synthase: leuA (CMN_01553).
Step 2: alpha-Isopropylmalate => (2R,3S)-3-Isopropylmalate. alpha-Isopropylmalate <=> 2-Isopropylmaleate + H2O (R03968, EC 4.2.1.33). Catalysed by 3-isopropylmalate/(R)-2-methylmalate dehydratase large subunit: leuC (CMN_01313); 3-isopropylmalate/(R)-2-methylmalate dehydratase small subunit: leuD (CMN_01314). Then: (2R,3S)-3-Isopropylmalate <=> 2-Isopropylmaleate + H2O (R04001, EC 4.2.1.33). Catalysed by 3-isopropylmalate/(R)-2-methylmalate dehydratase large subunit: leuC; 3-isopropylmalate/(R)-2-methylmalate dehydratase small subunit: leuD.
Step 3: (2R,3S)-3-Isopropylmalate => 4-Methyl-2-oxopentanoate. (2R,3S)-3-Isopropylmalate + NAD+ <=> (2S)-2-Isopropyl-3-oxosuccinate + NADH + H+ (R04426, EC 1.1.1.85). Catalysed by 3-isopropylmalate dehydrogenase: leuB (CMN_01070). Then: 4-Methyl-2-oxopentanoate + CO2 <=> (2S)-2-Isopropyl-3-oxosuccinate (R01652). Non-enzymatic.

Reaction sequence 5 (genes listed for only part of it)
Step 1: L-Aspartate => 4-Phospho-L-aspartate. ATP + L-Aspartate <=> ADP + 4-Phospho-L-aspartate (R00480, EC 2.7.2.4). Catalysed by aspartate kinase: lysC (CMN_00864).
Step 2: 4-Phospho-L-aspartate => L-Aspartate 4-semialdehyde. L-Aspartate 4-semialdehyde + Orthophosphate + NADP+ <=> 4-Phospho-L-aspartate + NADPH + H+ (R02291, EC 1.2.1.11). Catalysed by aspartate-semialdehyde dehydrogenase: asdA (CMN_00865).
Step 3: L-Aspartate 4-semialdehyde => L-2,4-Diaminobutanoate. L-Glutamate + L-Aspartate 4-semialdehyde <=> 2-Oxoglutarate + L-2,4-Diaminobutanoate (R06977, EC 2.6.1.76). Catalysed by diaminobutyrate-2-oxoglutarate transaminase: CMN_02841.
Step 4: L-2,4-Diaminobutanoate => N(gamma)-Acetyldiaminobutyrate. Reaction R06978. No gene is listed for this step.
Step 5: N(gamma)-Acetyldiaminobutyrate => Ectoine. Reaction R06979. No gene is listed for this step.

Reaction sequence 6 (genes listed for only part of it)
Step 1: Pyruvate => (R)-2-Methylmalate. Reaction R07399. No gene is listed for this step.
Step 2: (R)-2-Methylmalate => 2-Methylmaleate. (R)-2-Methylmalate <=> 2-Methylmaleate + H2O (R03896, EC 4.2.1.35). Catalysed by 3-isopropylmalate/(R)-2-methylmalate dehydratase large subunit: leuC; 3-isopropylmalate/(R)-2-methylmalate dehydratase small subunit: leuD.
Step 3: 2-Methylmaleate => D-erythro-3-Methylmalate. 2-Methylmaleate + H2O <=> D-erythro-3-Methylmalate (R03898, EC 4.2.1.35). Catalysed by 3-isopropylmalate/(R)-2-methylmalate dehydratase large subunit: leuC; 3-isopropylmalate/(R)-2-methylmalate dehydratase small subunit: leuD.
Step 4: D-erythro-3-Methylmalate => 2-Oxobutanoate. 2-Oxobutanoate + CO2 + NADH + H+ <=> D-erythro-3-Methylmalate + NAD+ (R00994, EC 1.1.1.85). Catalysed by 3-isopropylmalate dehydrogenase: leuB.

Further reactions
  Links 2-Oxoglutarate + L-Phenylalanine and L-Glutamate + Phenylpyruvate. L-Phenylalanine + 2-Oxoglutarate <=> Phenylpyruvate + L-Glutamate (R00694, EC 2.6.1.1). Catalysed by aspartate aminotransferase: aspC (CMN_02749).
  Links 2-Oxoglutarate + L-Tyrosine and L-Glutamate + 3-(4-Hydroxyphenyl)pyruvate. L-Tyrosine + 2-Oxoglutarate <=> 3-(4-Hydroxyphenyl)pyruvate + L-Glutamate (R00734, EC 2.6.1.1). Catalysed by aspartate aminotransferase: aspC.
  2-Oxoglutarate => Succinyl-CoA. 2-Oxoglutarate + CoA + NAD+ <=> Succinyl-CoA + CO2 + NADH + H+ (R08549, EC 1.2.1.105). Catalysed by dihydrolipoyl dehydrogenase: lpdB (CMN_01622); multifunctional 2-oxoglutarate metabolism enzyme: sucA (CMN_01294).
  2-Oxoadipate => Glutaryl-CoA. 2-Oxoadipate + CoA + NAD+ <=> Glutaryl-CoA + CO2 + NADH + H+ (R01933, EC 1.2.1.-). Catalysed by dihydrolipoyl dehydrogenase: lpdB.
  2-Oxoadipate <=> L-2-Aminoadipate. L-2-Aminoadipate + 2-Oxoglutarate <=> 2-Oxoadipate + L-Glutamate (R01939, EC 2.6.1.39). Catalysed by 2-aminoadipate transaminase: CMN_02941.
  Pyruvate => Acetyl-CoA. Pyruvate + CoA + NAD+ <=> Acetyl-CoA + CO2 + NADH + H+ (R00209, EC 1.2.1.104). Catalysed by pyruvate dehydrogenase E1 component: aceE (CMN_01601); dihydrolipoyl dehydrogenase: lpdB; pyruvate dehydrogenase E2 component (dihydrolipoyllysine-residue acetyltransferase): aceF (CMN_01621).
  3-Methyl-2-oxobutanoic acid => 2-Methylpropanoyl-CoA. 3-Methyl-2-oxobutanoic acid + CoA + NAD+ <=> 2-Methylpropanoyl-CoA + CO2 + NADH + H+ (R01210, EC 1.2.1.25). Catalysed by 2-oxoisovalerate dehydrogenase E1 component subunit alpha: CMN_02915; 2-oxoisovalerate dehydrogenase E1 component subunit beta: CMN_02914; dihydrolipoyl dehydrogenase: lpdB; 2-oxoisovalerate dehydrogenase E2 component (dihydrolipoyl transacylase): CMN_02913.
  2-Oxobutanoate <=> (S)-2-Aminobutanoate. (S)-2-Aminobutanoate + 2-Oxoglutarate <=> 2-Oxobutanoate + L-Glutamate (R10991, EC 2.6.1.42). Catalysed by branched-chain amino acid aminotransferase: ilvE.
  (S)-3-Methyl-2-oxopentanoic acid => (S)-2-Methylbutanoyl-CoA. (S)-3-Methyl-2-oxopentanoic acid + CoA + NAD+ <=> (S)-2-Methylbutanoyl-CoA + CO2 + NADH + H+ (R03171, EC 1.2.1.25). Catalysed by 2-oxoisovalerate dehydrogenase E1 component subunit alpha: CMN_02915; 2-oxoisovalerate dehydrogenase E1 component subunit beta: CMN_02914; dihydrolipoyl dehydrogenase: lpdB; 2-oxoisovalerate dehydrogenase E2 component (dihydrolipoyl transacylase): CMN_02913.
  Oxaloacetate <=> L-Aspartate. L-Aspartate + 2-Oxoglutarate <=> Oxaloacetate + L-Glutamate (R00355, EC 2.6.1.1). Catalysed by aspartate aminotransferase: aspC.
  alpha-Isopropylmalate => (2R,3S)-3-Isopropylmalate. (2R,3S)-3-Isopropylmalate <=> alpha-Isopropylmalate (R10170, EC 4.2.1.33). Catalysed by 3-isopropylmalate/(R)-2-methylmalate dehydratase large subunit: leuC; 3-isopropylmalate/(R)-2-methylmalate dehydratase small subunit: leuD.
  (2R,3S)-3-Isopropylmalate => 4-Methyl-2-oxopentanoate. (2R,3S)-3-Isopropylmalate + NAD+ <=> 4-Methyl-2-oxopentanoate + CO2 + NADH + H+ (R10052, EC 1.1.1.85). Catalysed by 3-isopropylmalate dehydrogenase: leuB.
  4-Methyl-2-oxopentanoate <=> L-Leucine. L-Leucine + 2-Oxoglutarate <=> 4-Methyl-2-oxopentanoate + L-Glutamate (R01090, EC 2.6.1.42). Catalysed by branched-chain amino acid aminotransferase: ilvE.
  4-Methyl-2-oxopentanoate => 3-Methylbutanoyl-CoA. 4-Methyl-2-oxopentanoate + CoA + NAD+ <=> 3-Methylbutanoyl-CoA + CO2 + NADH + H+ (R01651, EC 1.2.1.25). Catalysed by 2-oxoisovalerate dehydrogenase E1 component subunit alpha: CMN_02915; 2-oxoisovalerate dehydrogenase E1 component subunit beta: CMN_02914; dihydrolipoyl dehydrogenase: lpdB; 2-oxoisovalerate dehydrogenase E2 component (dihydrolipoyl transacylase): CMN_02913.
  L-Alanine <=> Pyruvate. L-Alanine + Glyoxylate <=> Pyruvate + Glycine (R00369, EC 2.6.1.-). Catalysed by 2-aminoadipate transaminase: CMN_02941.
  2-(2'-Methylthio)ethylmalic acid <=> 3-(2'-Methylthio)ethylmalic acid (R08620, EC 4.2.1.170). Catalysed by 3-isopropylmalate/(R)-2-methylmalate dehydratase large subunit: leuC.
  Links 2-Oxo-5-methylthiopentanoic acid and Homomethionine. 2-Oxo-5-methylthiopentanoic acid + L-Amino acid <=> Homomethionine + 2-Oxo acid (R08622, EC 2.6.1.-). Catalysed by branched-chain amino acid aminotransferase: ilvE.
  2-(3'-Methylthio)propylmalic acid <=> 3-(3'-Methylthio)propylmalic acid (R08624, EC 4.2.1.170). Catalysed by 3-isopropylmalate/(R)-2-methylmalate dehydratase large subunit: leuC.
  Links 2-Oxo-6-methylthiohexanoic acid and Dihomomethionine. 2-Oxo-6-methylthiohexanoic acid + L-Amino acid <=> Dihomomethionine + 2-Oxo acid (R08626, EC 2.6.1.-). Catalysed by branched-chain amino acid aminotransferase: ilvE.
  2-(4'-Methylthio)butylmalic acid <=> 3-(4'-Methylthio)butylmalic acid (R08628, EC 4.2.1.170). Catalysed by 3-isopropylmalate/(R)-2-methylmalate dehydratase large subunit: leuC.
  2-(5'-Methylthio)pentylmalic acid <=> 3-(5'-Methylthio)pentylmalic acid (R08634, EC 4.2.1.170). Catalysed by 3-isopropylmalate/(R)-2-methylmalate dehydratase large subunit: leuC.
  2-(6'-Methylthio)hexylmalic acid <=> 3-(6'-Methylthio)hexylmalic acid (R08641, EC 4.2.1.170). Catalysed by 3-isopropylmalate/(R)-2-methylmalate dehydratase large subunit: leuC.
  2-(7'-Methylthio)heptylmalic acid <=> 3-(7'-Methylthio)heptylmalic acid (R08645, EC 4.2.1.170). Catalysed by 3-isopropylmalate/(R)-2-methylmalate dehydratase large subunit: leuC.

This pathway is 2-Oxocarboxylic acid metabolism - Clavibacter nebraskensis.
KEGG pathway cmc01210
Class: Pathway map

Modules complete in this genome
  Valine/isoleucine biosynthesis, pyruvate => valine / 2-oxobutanoate => isoleucine (M00019)
  Ornithine biosynthesis, glutamate => ornithine (M00028)
  Citrate cycle, first carbon oxidation, oxaloacetate => 2-oxoglutarate (M00010)
  Citrate cycle, second carbon oxidation, 2-oxoglutarate => oxaloacetate (M00011)
  Leucine biosynthesis, 2-oxoisovalerate => 2-oxoisocaproate (M00432)
  Pyruvate oxidation, pyruvate => acetyl-CoA (M00307)
